Lysine metabolism in Staphylococcus haemolyticus JCSC1435
Subsystem of AGORA2 Staphylococcus haemolyticus JCSC1435, a genome-scale metabolic model of Staphylococcus haemolyticus JCSC1435, version 2.01. It holds 8 reactions and 9 genes.

1. 4-hydroxy-tetrahydrodipicolinate synthase (4HTHDS)
   L-Aspartate 4-semialdehyde + Pyruvate <-> 4-hydroxy-tetrahydrodipicolinate + Water + proton  (cytosol)
   Genes: 279808.8.1494.peg

2. 4-hydroxy-tetrahydrodipicolinate reductase (4HTHDR)
   4-hydroxy-tetrahydrodipicolinate + proton + Nicotinamide adenine dinucleotide - reduced <-> Water + Nicotinamide adenine dinucleotide + 2,3,4,5-Tetrahydrodipicolinate  (cytosol)
   Genes: 279808.8.1493.peg

3. L,L-diaminopimelate aminotransferase (irreversible) (26DAPLLATi)
   L-glutamate + Water + proton + 2,3,4,5-Tetrahydrodipicolinate -> LL-2,6-Diaminoheptanedioate + 2-Oxoglutarate  (cytosol)
   Genes: 279808.8.1492.peg

4. Acetyl-L,L-diaminopimelate aminotransferase (ACEDIPIT), EC 2.6.1.-
   2-Oxoglutarate + N6-Acetyl-LL-2,6-diaminoheptanedioate <-> N Acetyl L 2 amino 6 oxopimelate + L-glutamate  (cytosol)
   Genes: 279808.8.1491.peg

5. Lysine biosynthesis AAA pathway 2/AcetylCoA to Lysine (ACCOALYS2)
   N2-Acetyl-L-aminoadipyl-delta-phosphate + Nicotinamide adenine dinucleotide phosphate - reduced -> N2-Acetyl-L-aminoadipate semialdehyde + Nicotinamide adenine dinucleotide phosphate + hydrogenphosphate  (cytosol)
   Genes: g.652.peg.91

6. N-acetyl-L,L-diaminopimelate deacetylase irreversible (DAPDAi)
   Water + N6-Acetyl-LL-2,6-diaminoheptanedioate -> LL-2,6-Diaminoheptanedioate + Acetate  (cytosol)
   Genes: 279808.8.1490_18.peg

7. diaminopimelate decarboxylase (DAPDC), EC 4.1.1.20
   meso-2,6-Diaminoheptanedioate + proton -> Carbon dioxide + L-lysine  (cytosol)
   Genes: 279808.8.1225_21.peg or 279808.8.2545.peg

8. lysine decarboxylase (LYSDC), EC 4.1.1.18
   proton + L-lysine -> 1,5-Diaminopentane + Carbon dioxide  (cytosol)
   Genes: g.652.peg.1649

Genes: 279808.8.1492.peg, 279808.8.1493.peg, 279808.8.1494.peg, g.652.peg.91, 279808.8.1491.peg, 279808.8.1490_18.peg, 279808.8.1225_21.peg, 279808.8.2545.peg, g.652.peg.1649